One subsystem of Edwardsiella_ictaluri_Metacyc (JunGeng/Microbiota-D3), a genome-scale metabolic model of Edwardsiella ictaluri: 3 reactions and 3 genes.

reaction | equation | compartment | EC | gene rule | PMID
deoxyribose 1,5-phosphomutase;phosphodeoxyribomutase | 2-deoxy-alpha-D-ribose 1-phosphate ⇌ DEOXY-RIBOSE-5P | system | 5.4.2.7 | deoB | -
deoxyribose-phosphate aldolase | DEOXY-RIBOSE-5P ⇌ acetaldehyde + D-glyceraldehyde 3-phosphate | system | 4.1.2.4 | deoC | -
acetaldehyde dehydrogenase (acylating);acetaldehyde dehydrogenase (acetylating);acylating aldehyde dehydrogenase | acetaldehyde + CoA + NAD+ ⇌ acetyl-CoA + NADH + H+ | system | 1.2.1.10 | adhE | -

Subsystem: 2'-deoxy-alpha-D-ribose 1-phosphate degradation